Fatty acid biosynthesis in Saccharomyces cerevisiae S288C
Subsystem of The Consensus Genome-Scale Metabolic Model of Yeast (hongzhonglu/digital_cell_course), a genome-scale metabolic model of Saccharomyces cerevisiae S288C. It holds 19 reactions and 10 genes.

reaction | equation | compartment | EC | gene rule | PMID
r_0099: acetyl-CoA ACP transacylase | acetyl-CoA + ACP1 <=> acetyl-ACP + CoA | mitochondrion | - | ACP1 [YKL192C] | 15387819
r_0108: acetyl-Coa carboxylase | acetyl-CoA + ATP + bicarbonate => ADP + H+ + malonyl-CoA + phosphate | mitochondrion | 6.3.4.14, 6.4.1.2 | HFA1 [YMR207C] | 14761959
r_0109: acetyl-CoA carboxylase, reaction | acetyl-CoA + ATP + bicarbonate => ADP + H+ + malonyl-CoA + phosphate | cytoplasm | 6.3.4.14 | BPL1 [YDL141W] and ACC1 [YNR016C] | -
r_2140: fatty-acyl-CoA synthase (n-C16:0CoA) | acetyl-CoA + 21 H+ + 7 malonyl-CoA + 14 NADPH => 7 CO2 + 7 CoA + 7 H2O + 14 NADP(+) + palmitoyl-CoA | cytoplasm | 2.3.1.86 | FAS1 [YKL182W] and FAS2 [YPL231W] | 22345606
r_2141: fatty-acyl-CoA synthase (n-C18:0CoA) | acetyl-CoA + 24 H+ + 8 malonyl-CoA + 16 NADPH => 8 CO2 + 8 CoA + 8 H2O + 16 NADP(+) + stearoyl-CoA | cytoplasm | 2.3.1.86 | FAS1 [YKL182W] and FAS2 [YPL231W] | 22345606
r_2194: fatty-acid--CoA ligase (dodecanoate), ER membrane | CoA + ATP + laurate <=> lauroyl-CoA + AMP + diphosphate | endoplasmic reticulum membrane | 6.2.1.3 | FAA1 [YOR317W] | 22345606
r_2195: fatty-acid--CoA ligase (tetradecanoate), ER membrane | CoA + ATP + myristate <=> myristoyl-CoA + AMP + diphosphate | endoplasmic reticulum membrane | 6.2.1.3 | FAA4 [YMR246W] or FAA1 [YOR317W] | 22345606
r_2196: fatty-acid--CoA ligase (hexadecanoate), ER membrane | CoA + ATP + palmitate <=> palmitoyl-CoA + AMP + diphosphate | endoplasmic reticulum membrane | 6.2.1.3 | FAA4 [YMR246W] or FAA1 [YOR317W] | 22345606
r_2197: fatty-acid--CoA ligase (hexadecenoate), ER membrane | CoA + ATP + palmitoleate <=> palmitoleoyl-CoA(4-) + AMP + diphosphate | endoplasmic reticulum membrane | 6.2.1.3 | FAA4 [YMR246W] or FAA1 [YOR317W] | 22345606
r_2198: fatty-acid--CoA ligase (octadecanoate), ER membrane | CoA + ATP + stearate <=> stearoyl-CoA + AMP + diphosphate | endoplasmic reticulum membrane | 6.2.1.3 | FAA4 [YMR246W] or FAA1 [YOR317W] | 22345606
r_2199: fatty-acid--CoA ligase (octadecenoate), ER membrane | CoA + ATP + oleate <=> oleoyl-CoA + AMP + diphosphate | endoplasmic reticulum membrane | 6.2.1.3 | FAA4 [YMR246W] or FAA1 [YOR317W] | 22345606
r_2200: fatty-acid--CoA ligase (dodecanoate), lipid particle | CoA + ATP + laurate <=> diphosphate + AMP + lauroyl-CoA | lipid particle | 6.2.1.3 | FAA1 [YOR317W] | 22345606
r_2201: fatty-acid--CoA ligase (tetradecanoate), lipid particle | CoA + ATP + myristate <=> diphosphate + AMP + myristoyl-CoA | lipid particle | 6.2.1.3 | FAA4 [YMR246W] or FAA1 [YOR317W] | 22345606
r_2202: fatty-acid--CoA ligase (hexadecanoate), lipid particle | CoA + ATP + palmitate <=> diphosphate + AMP + palmitoyl-CoA | lipid particle | 6.2.1.3 | FAA4 [YMR246W] or FAA1 [YOR317W] | 22345606
r_2203: fatty-acid--CoA ligase (hexadecenoate), lipid particle | CoA + ATP + palmitoleate <=> diphosphate + AMP + palmitoleoyl-CoA(4-) | lipid particle | 6.2.1.3 | FAA4 [YMR246W] or FAA1 [YOR317W] | 22345606
r_2204: fatty-acid--CoA ligase (octadecanoate), lipid particle | CoA + ATP + stearate <=> diphosphate + AMP + stearoyl-CoA | lipid particle | 6.2.1.3 | FAA4 [YMR246W] or FAA1 [YOR317W] | 22345606
r_2205: fatty-acid--CoA ligase (octadecenoate), lipid particle | CoA + ATP + oleate <=> diphosphate + AMP + oleoyl-CoA | lipid particle | 6.2.1.3 | FAA4 [YMR246W] or FAA1 [YOR317W] | 22345606
r_2207: fatty-acid--CoA ligase (octadecanoate), peroxisome | ATP + CoA + stearate <=> AMP + diphosphate + stearoyl-CoA | peroxisome | 6.2.1.3 | FAA2 [YER015W] | 22345606
r_4584: long-chain-fatty-acid---CoA ligase | ATP + CoA + (9Z,12Z)-octadecadienoate => AMP + diphosphate + trans-2,cis-9-octadecadienoyl-CoA | cytoplasm | 6.2.1.3 | FAA1 [YOR317W] or FAA2 [YER015W] or FAA4 [YMR246W] or FAA3 [YIL009W] | -